1-acyl-sn-glycerol-3-phosphate acyltransferase alpha (gene AGPAT1, UniProt Q99943, HMDBP01581, locus 6p21.3); also called 1-AGP acyltransferase 1, 1-AGPAT 1, 1-acylglycerol-3-phosphate O-acyltransferase 1, LPAAT-alpha, Lysophosphatidic acid acyltransferase alpha, Protein G15 (part 17 of 96)

Organism: Homo sapiens

Pathways:
De Novo Triacylglycerol Biosynthesis TG(14:0/22:4(7Z,10Z,13Z,16Z)/22:5(4Z,7Z,10Z,13Z,16Z)) (SMP16727); De Novo Triacylglycerol Biosynthesis TG(14:0/22:4(7Z,10Z,13Z,16Z)/22:5(7Z,10Z,13Z,16Z,19Z)) (SMP16732); De Novo Triacylglycerol Biosynthesis TG(14:0/22:4(7Z,10Z,13Z,16Z)/22:6(4Z,7Z,10Z,13Z,16Z,19Z)) (SMP16733); De Novo Triacylglycerol Biosynthesis TG(14:0/22:4(7Z,10Z,13Z,16Z)/24:0) (SMP16713); De Novo Triacylglycerol Biosynthesis TG(14:0/22:4(7Z,10Z,13Z,16Z)/24:1(15Z)) (SMP16721); De Novo Triacylglycerol Biosynthesis TG(14:0/22:5(4Z,7Z,10Z,13Z,16Z)/14:0) (SMP16734); De Novo Triacylglycerol Biosynthesis TG(14:0/22:5(4Z,7Z,10Z,13Z,16Z)/14:1(9Z)) (SMP16741); De Novo Triacylglycerol Biosynthesis TG(14:0/22:5(4Z,7Z,10Z,13Z,16Z)/15:0) (SMP16735); De Novo Triacylglycerol Biosynthesis TG(14:0/22:5(4Z,7Z,10Z,13Z,16Z)/16:0) (SMP16736); De Novo Triacylglycerol Biosynthesis TG(14:0/22:5(4Z,7Z,10Z,13Z,16Z)/16:1(9Z)) (SMP16742); De Novo Triacylglycerol Biosynthesis TG(14:0/22:5(4Z,7Z,10Z,13Z,16Z)/18:0) (SMP16737); De Novo Triacylglycerol Biosynthesis TG(14:0/22:5(4Z,7Z,10Z,13Z,16Z)/18:1(11Z)) (SMP16743); De Novo Triacylglycerol Biosynthesis TG(14:0/22:5(4Z,7Z,10Z,13Z,16Z)/18:1(9Z)) (SMP16744); De Novo Triacylglycerol Biosynthesis TG(14:0/22:5(4Z,7Z,10Z,13Z,16Z)/18:2(9Z,12Z)) (SMP16749); De Novo Triacylglycerol Biosynthesis TG(14:0/22:5(4Z,7Z,10Z,13Z,16Z)/18:3(6Z,9Z,12Z)) (SMP16750); De Novo Triacylglycerol Biosynthesis TG(14:0/22:5(4Z,7Z,10Z,13Z,16Z)/18:3(9Z,12Z,15Z)) (SMP16755); De Novo Triacylglycerol Biosynthesis TG(14:0/22:5(4Z,7Z,10Z,13Z,16Z)/18:4(6Z,9Z,12Z,15Z)) (SMP16756); De Novo Triacylglycerol Biosynthesis TG(14:0/22:5(4Z,7Z,10Z,13Z,16Z)/20:0) (SMP16738); De Novo Triacylglycerol Biosynthesis TG(14:0/22:5(4Z,7Z,10Z,13Z,16Z)/20:1(11Z)) (SMP16745); De Novo Triacylglycerol Biosynthesis TG(14:0/22:5(4Z,7Z,10Z,13Z,16Z)/20:2(11Z,14Z)) (SMP32513); De Novo Triacylglycerol Biosynthesis TG(14:0/22:5(4Z,7Z,10Z,13Z,16Z)/20:3(5Z,8Z,11Z)) (SMP16746); De Novo Triacylglycerol Biosynthesis TG(14:0/22:5(4Z,7Z,10Z,13Z,16Z)/20:3(8Z,11Z,14Z)) (SMP32514); De Novo Triacylglycerol Biosynthesis TG(14:0/22:5(4Z,7Z,10Z,13Z,16Z)/20:4(5Z,8Z,11Z,14Z)) (SMP16751); De Novo Triacylglycerol Biosynthesis TG(14:0/22:5(4Z,7Z,10Z,13Z,16Z)/20:4(8Z,11Z,14Z,17Z)) (SMP16757); De Novo Triacylglycerol Biosynthesis TG(14:0/22:5(4Z,7Z,10Z,13Z,16Z)/20:5(5Z,8Z,11Z,14Z,17Z)) (SMP16758); De Novo Triacylglycerol Biosynthesis TG(14:0/22:5(4Z,7Z,10Z,13Z,16Z)/22:0) (SMP16739); De Novo Triacylglycerol Biosynthesis TG(14:0/22:5(4Z,7Z,10Z,13Z,16Z)/22:1(13Z)) (SMP16747); De Novo Triacylglycerol Biosynthesis TG(14:0/22:5(4Z,7Z,10Z,13Z,16Z)/22:2(13Z,16Z)) (SMP16752); De Novo Triacylglycerol Biosynthesis TG(14:0/22:5(4Z,7Z,10Z,13Z,16Z)/22:4(7Z,10Z,13Z,16Z)) (SMP16753); De Novo Triacylglycerol Biosynthesis TG(14:0/22:5(4Z,7Z,10Z,13Z,16Z)/22:5(4Z,7Z,10Z,13Z,16Z)) (SMP16754); De Novo Triacylglycerol Biosynthesis TG(14:0/22:5(4Z,7Z,10Z,13Z,16Z)/22:5(7Z,10Z,13Z,16Z,19Z)) (SMP16759); De Novo Triacylglycerol Biosynthesis TG(14:0/22:5(4Z,7Z,10Z,13Z,16Z)/22:6(4Z,7Z,10Z,13Z,16Z,19Z)) (SMP16760); De Novo Triacylglycerol Biosynthesis TG(14:0/22:5(4Z,7Z,10Z,13Z,16Z)/24:0) (SMP16740); De Novo Triacylglycerol Biosynthesis TG(14:0/22:5(4Z,7Z,10Z,13Z,16Z)/24:1(15Z)) (SMP16748); De Novo Triacylglycerol Biosynthesis TG(14:0/22:5(7Z,10Z,13Z,16Z,19Z)/14:0) (SMP16869); De Novo Triacylglycerol Biosynthesis TG(14:0/22:5(7Z,10Z,13Z,16Z,19Z)/14:1(9Z)) (SMP16876); De Novo Triacylglycerol Biosynthesis TG(14:0/22:5(7Z,10Z,13Z,16Z,19Z)/15:0) (SMP16870); De Novo Triacylglycerol Biosynthesis TG(14:0/22:5(7Z,10Z,13Z,16Z,19Z)/16:0) (SMP16871); De Novo Triacylglycerol Biosynthesis TG(14:0/22:5(7Z,10Z,13Z,16Z,19Z)/16:1(9Z)) (SMP16877); De Novo Triacylglycerol Biosynthesis TG(14:0/22:5(7Z,10Z,13Z,16Z,19Z)/18:0) (SMP16872); De Novo Triacylglycerol Biosynthesis TG(14:0/22:5(7Z,10Z,13Z,16Z,19Z)/18:1(11Z)) (SMP16878); De Novo Triacylglycerol Biosynthesis TG(14:0/22:5(7Z,10Z,13Z,16Z,19Z)/18:1(9Z)) (SMP16879); De Novo Triacylglycerol Biosynthesis TG(14:0/22:5(7Z,10Z,13Z,16Z,19Z)/18:2(9Z,12Z)) (SMP16884); De Novo Triacylglycerol Biosynthesis TG(14:0/22:5(7Z,10Z,13Z,16Z,19Z)/18:3(6Z,9Z,12Z)) (SMP16885); De Novo Triacylglycerol Biosynthesis TG(14:0/22:5(7Z,10Z,13Z,16Z,19Z)/18:3(9Z,12Z,15Z)) (SMP16890); De Novo Triacylglycerol Biosynthesis TG(14:0/22:5(7Z,10Z,13Z,16Z,19Z)/18:4(6Z,9Z,12Z,15Z)) (SMP16891); De Novo Triacylglycerol Biosynthesis TG(14:0/22:5(7Z,10Z,13Z,16Z,19Z)/20:0) (SMP16873); De Novo Triacylglycerol Biosynthesis TG(14:0/22:5(7Z,10Z,13Z,16Z,19Z)/20:1(11Z)) (SMP16880); De Novo Triacylglycerol Biosynthesis TG(14:0/22:5(7Z,10Z,13Z,16Z,19Z)/20:2(11Z,14Z)) (SMP32515); De Novo Triacylglycerol Biosynthesis TG(14:0/22:5(7Z,10Z,13Z,16Z,19Z)/20:3(5Z,8Z,11Z)) (SMP16881); De Novo Triacylglycerol Biosynthesis TG(14:0/22:5(7Z,10Z,13Z,16Z,19Z)/20:3(8Z,11Z,14Z)) (SMP32516); De Novo Triacylglycerol Biosynthesis TG(14:0/22:5(7Z,10Z,13Z,16Z,19Z)/20:4(5Z,8Z,11Z,14Z)) (SMP16886); De Novo Triacylglycerol Biosynthesis TG(14:0/22:5(7Z,10Z,13Z,16Z,19Z)/20:4(8Z,11Z,14Z,17Z)) (SMP16892); De Novo Triacylglycerol Biosynthesis TG(14:0/22:5(7Z,10Z,13Z,16Z,19Z)/20:5(5Z,8Z,11Z,14Z,17Z)) (SMP16893); De Novo Triacylglycerol Biosynthesis TG(14:0/22:5(7Z,10Z,13Z,16Z,19Z)/22:0) (SMP16874); De Novo Triacylglycerol Biosynthesis TG(14:0/22:5(7Z,10Z,13Z,16Z,19Z)/22:1(13Z)) (SMP16882); De Novo Triacylglycerol Biosynthesis TG(14:0/22:5(7Z,10Z,13Z,16Z,19Z)/22:2(13Z,16Z)) (SMP16887); De Novo Triacylglycerol Biosynthesis TG(14:0/22:5(7Z,10Z,13Z,16Z,19Z)/22:4(7Z,10Z,13Z,16Z)) (SMP16888); De Novo Triacylglycerol Biosynthesis TG(14:0/22:5(7Z,10Z,13Z,16Z,19Z)/22:5(4Z,7Z,10Z,13Z,16Z)) (SMP16889); De Novo Triacylglycerol Biosynthesis TG(14:0/22:5(7Z,10Z,13Z,16Z,19Z)/22:5(7Z,10Z,13Z,16Z,19Z)) (SMP16894); De Novo Triacylglycerol Biosynthesis TG(14:0/22:5(7Z,10Z,13Z,16Z,19Z)/22:6(4Z,7Z,10Z,13Z,16Z,19Z)) (SMP16895); De Novo Triacylglycerol Biosynthesis TG(14:0/22:5(7Z,10Z,13Z,16Z,19Z)/24:0) (SMP16875); De Novo Triacylglycerol Biosynthesis TG(14:0/22:5(7Z,10Z,13Z,16Z,19Z)/24:1(15Z)) (SMP16883); De Novo Triacylglycerol Biosynthesis TG(14:0/22:6(4Z,7Z,10Z,13Z,16Z,19Z)/14:0) (SMP16896); De Novo Triacylglycerol Biosynthesis TG(14:0/22:6(4Z,7Z,10Z,13Z,16Z,19Z)/14:1(9Z)) (SMP16903); De Novo Triacylglycerol Biosynthesis TG(14:0/22:6(4Z,7Z,10Z,13Z,16Z,19Z)/15:0) (SMP16897); De Novo Triacylglycerol Biosynthesis TG(14:0/22:6(4Z,7Z,10Z,13Z,16Z,19Z)/16:0) (SMP16898); De Novo Triacylglycerol Biosynthesis TG(14:0/22:6(4Z,7Z,10Z,13Z,16Z,19Z)/16:1(9Z)) (SMP16904); De Novo Triacylglycerol Biosynthesis TG(14:0/22:6(4Z,7Z,10Z,13Z,16Z,19Z)/18:0) (SMP16899); De Novo Triacylglycerol Biosynthesis TG(14:0/22:6(4Z,7Z,10Z,13Z,16Z,19Z)/18:1(11Z)) (SMP16905); De Novo Triacylglycerol Biosynthesis TG(14:0/22:6(4Z,7Z,10Z,13Z,16Z,19Z)/18:1(9Z)) (SMP16906); De Novo Triacylglycerol Biosynthesis TG(14:0/22:6(4Z,7Z,10Z,13Z,16Z,19Z)/18:2(9Z,12Z)) (SMP16911); De Novo Triacylglycerol Biosynthesis TG(14:0/22:6(4Z,7Z,10Z,13Z,16Z,19Z)/18:3(6Z,9Z,12Z)) (SMP16912); De Novo Triacylglycerol Biosynthesis TG(14:0/22:6(4Z,7Z,10Z,13Z,16Z,19Z)/18:3(9Z,12Z,15Z)) (SMP16917); De Novo Triacylglycerol Biosynthesis TG(14:0/22:6(4Z,7Z,10Z,13Z,16Z,19Z)/18:4(6Z,9Z,12Z,15Z)) (SMP16918); De Novo Triacylglycerol Biosynthesis TG(14:0/22:6(4Z,7Z,10Z,13Z,16Z,19Z)/20:0) (SMP16900); De Novo Triacylglycerol Biosynthesis TG(14:0/22:6(4Z,7Z,10Z,13Z,16Z,19Z)/20:1(11Z)) (SMP16907); De Novo Triacylglycerol Biosynthesis TG(14:0/22:6(4Z,7Z,10Z,13Z,16Z,19Z)/20:2(11Z,14Z)) (SMP32517); De Novo Triacylglycerol Biosynthesis TG(14:0/22:6(4Z,7Z,10Z,13Z,16Z,19Z)/20:3(5Z,8Z,11Z)) (SMP16908); De Novo Triacylglycerol Biosynthesis TG(14:0/22:6(4Z,7Z,10Z,13Z,16Z,19Z)/20:3(8Z,11Z,14Z)) (SMP32518); De Novo Triacylglycerol Biosynthesis TG(14:0/22:6(4Z,7Z,10Z,13Z,16Z,19Z)/20:4(5Z,8Z,11Z,14Z)) (SMP16913); De Novo Triacylglycerol Biosynthesis TG(14:0/22:6(4Z,7Z,10Z,13Z,16Z,19Z)/20:4(8Z,11Z,14Z,17Z)) (SMP16919); De Novo Triacylglycerol Biosynthesis TG(14:0/22:6(4Z,7Z,10Z,13Z,16Z,19Z)/20:5(5Z,8Z,11Z,14Z,17Z)) (SMP16920); De Novo Triacylglycerol Biosynthesis TG(14:0/22:6(4Z,7Z,10Z,13Z,16Z,19Z)/22:0) (SMP16901); De Novo Triacylglycerol Biosynthesis TG(14:0/22:6(4Z,7Z,10Z,13Z,16Z,19Z)/22:1(13Z)) (SMP16909); De Novo Triacylglycerol Biosynthesis TG(14:0/22:6(4Z,7Z,10Z,13Z,16Z,19Z)/22:2(13Z,16Z)) (SMP16914); De Novo Triacylglycerol Biosynthesis TG(14:0/22:6(4Z,7Z,10Z,13Z,16Z,19Z)/22:4(7Z,10Z,13Z,16Z)) (SMP16915); De Novo Triacylglycerol Biosynthesis TG(14:0/22:6(4Z,7Z,10Z,13Z,16Z,19Z)/22:5(4Z,7Z,10Z,13Z,16Z)) (SMP16916); De Novo Triacylglycerol Biosynthesis TG(14:0/22:6(4Z,7Z,10Z,13Z,16Z,19Z)/22:5(7Z,10Z,13Z,16Z,19Z)) (SMP16921); De Novo Triacylglycerol Biosynthesis TG(14:0/22:6(4Z,7Z,10Z,13Z,16Z,19Z)/22:6(4Z,7Z,10Z,13Z,16Z,19Z)) (SMP16922); De Novo Triacylglycerol Biosynthesis TG(14:0/22:6(4Z,7Z,10Z,13Z,16Z,19Z)/24:0) (SMP16902); De Novo Triacylglycerol Biosynthesis TG(14:0/22:6(4Z,7Z,10Z,13Z,16Z,19Z)/24:1(15Z)) (SMP16910); De Novo Triacylglycerol Biosynthesis TG(14:0/24:0/14:0) (SMP16356); De Novo Triacylglycerol Biosynthesis TG(14:0/24:0/14:1(9Z)) (SMP16363); De Novo Triacylglycerol Biosynthesis TG(14:0/24:0/15:0) (SMP16357); De Novo Triacylglycerol Biosynthesis TG(14:0/24:0/16:0) (SMP16358); De Novo Triacylglycerol Biosynthesis TG(14:0/24:0/16:1(9Z)) (SMP16364); De Novo Triacylglycerol Biosynthesis TG(14:0/24:0/18:0) (SMP16359); De Novo Triacylglycerol Biosynthesis TG(14:0/24:0/18:1(11Z)) (SMP16365); De Novo Triacylglycerol Biosynthesis TG(14:0/24:0/18:1(9Z)) (SMP16366); De Novo Triacylglycerol Biosynthesis TG(14:0/24:0/18:2(9Z,12Z)) (SMP16371); De Novo Triacylglycerol Biosynthesis TG(14:0/24:0/18:3(6Z,9Z,12Z)) (SMP16372); De Novo Triacylglycerol Biosynthesis TG(14:0/24:0/18:3(9Z,12Z,15Z)) (SMP16377); De Novo Triacylglycerol Biosynthesis TG(14:0/24:0/18:4(6Z,9Z,12Z,15Z)) (SMP16378); De Novo Triacylglycerol Biosynthesis TG(14:0/24:0/20:0) (SMP16360); De Novo Triacylglycerol Biosynthesis TG(14:0/24:0/20:1(11Z)) (SMP16367); De Novo Triacylglycerol Biosynthesis TG(14:0/24:0/20:2(11Z,14Z)) (SMP32519); De Novo Triacylglycerol Biosynthesis TG(14:0/24:0/20:3(5Z,8Z,11Z)) (SMP16368); De Novo Triacylglycerol Biosynthesis TG(14:0/24:0/20:3(8Z,11Z,14Z)) (SMP32520); De Novo Triacylglycerol Biosynthesis TG(14:0/24:0/20:4(5Z,8Z,11Z,14Z)) (SMP16373); De Novo Triacylglycerol Biosynthesis TG(14:0/24:0/20:4(8Z,11Z,14Z,17Z)) (SMP16379); De Novo Triacylglycerol Biosynthesis TG(14:0/24:0/20:5(5Z,8Z,11Z,14Z,17Z)) (SMP16380); De Novo Triacylglycerol Biosynthesis TG(14:0/24:0/22:0) (SMP16361); De Novo Triacylglycerol Biosynthesis TG(14:0/24:0/22:1(13Z)) (SMP16369); De Novo Triacylglycerol Biosynthesis TG(14:0/24:0/22:2(13Z,16Z)) (SMP16374); De Novo Triacylglycerol Biosynthesis TG(14:0/24:0/22:4(7Z,10Z,13Z,16Z)) (SMP16375); De Novo Triacylglycerol Biosynthesis TG(14:0/24:0/22:5(4Z,7Z,10Z,13Z,16Z)) (SMP16376); De Novo Triacylglycerol Biosynthesis TG(14:0/24:0/22:5(7Z,10Z,13Z,16Z,19Z)) (SMP16381); De Novo Triacylglycerol Biosynthesis TG(14:0/24:0/22:6(4Z,7Z,10Z,13Z,16Z,19Z)) (SMP16382); De Novo Triacylglycerol Biosynthesis TG(14:0/24:0/24:0) (SMP16362); De Novo Triacylglycerol Biosynthesis TG(14:0/24:0/24:1(15Z)) (SMP16370); De Novo Triacylglycerol Biosynthesis TG(14:0/24:1(15Z)/14:0) (SMP16572); De Novo Triacylglycerol Biosynthesis TG(14:0/24:1(15Z)/14:1(9Z)) (SMP16579); De Novo Triacylglycerol Biosynthesis TG(14:0/24:1(15Z)/15:0) (SMP16573); De Novo Triacylglycerol Biosynthesis TG(14:0/24:1(15Z)/16:0) (SMP16574); De Novo Triacylglycerol Biosynthesis TG(14:0/24:1(15Z)/16:1(9Z)) (SMP16580); De Novo Triacylglycerol Biosynthesis TG(14:0/24:1(15Z)/18:0) (SMP16575); De Novo Triacylglycerol Biosynthesis TG(14:0/24:1(15Z)/18:1(11Z)) (SMP16581); De Novo Triacylglycerol Biosynthesis TG(14:0/24:1(15Z)/18:1(9Z)) (SMP16582); De Novo Triacylglycerol Biosynthesis TG(14:0/24:1(15Z)/18:2(9Z,12Z)) (SMP16587); De Novo Triacylglycerol Biosynthesis TG(14:0/24:1(15Z)/18:3(6Z,9Z,12Z)) (SMP16588); De Novo Triacylglycerol Biosynthesis TG(14:0/24:1(15Z)/18:3(9Z,12Z,15Z)) (SMP16593); De Novo Triacylglycerol Biosynthesis TG(14:0/24:1(15Z)/18:4(6Z,9Z,12Z,15Z)) (SMP16594); De Novo Triacylglycerol Biosynthesis TG(14:0/24:1(15Z)/20:0) (SMP16576); De Novo Triacylglycerol Biosynthesis TG(14:0/24:1(15Z)/20:1(11Z)) (SMP16583); De Novo Triacylglycerol Biosynthesis TG(14:0/24:1(15Z)/20:2(11Z,14Z)) (SMP32521); De Novo Triacylglycerol Biosynthesis TG(14:0/24:1(15Z)/20:3(5Z,8Z,11Z)) (SMP16584); De Novo Triacylglycerol Biosynthesis TG(14:0/24:1(15Z)/20:3(8Z,11Z,14Z)) (SMP32522); De Novo Triacylglycerol Biosynthesis TG(14:0/24:1(15Z)/20:4(5Z,8Z,11Z,14Z)) (SMP16589); De Novo Triacylglycerol Biosynthesis TG(14:0/24:1(15Z)/20:4(8Z,11Z,14Z,17Z)) (SMP16595); De Novo Triacylglycerol Biosynthesis TG(14:0/24:1(15Z)/20:5(5Z,8Z,11Z,14Z,17Z)) (SMP16596); De Novo Triacylglycerol Biosynthesis TG(14:0/24:1(15Z)/22:0) (SMP16577); De Novo Triacylglycerol Biosynthesis TG(14:0/24:1(15Z)/22:1(13Z)) (SMP16585); De Novo Triacylglycerol Biosynthesis TG(14:0/24:1(15Z)/22:2(13Z,16Z)) (SMP16590); De Novo Triacylglycerol Biosynthesis TG(14:0/24:1(15Z)/22:4(7Z,10Z,13Z,16Z)) (SMP16591); De Novo Triacylglycerol Biosynthesis TG(14:0/24:1(15Z)/22:5(4Z,7Z,10Z,13Z,16Z)) (SMP16592); De Novo Triacylglycerol Biosynthesis TG(14:0/24:1(15Z)/22:5(7Z,10Z,13Z,16Z,19Z)) (SMP16597); De Novo Triacylglycerol Biosynthesis TG(14:0/24:1(15Z)/22:6(4Z,7Z,10Z,13Z,16Z,19Z)) (SMP16598); De Novo Triacylglycerol Biosynthesis TG(14:0/24:1(15Z)/24:0) (SMP16578); De Novo Triacylglycerol Biosynthesis TG(14:0/24:1(15Z)/24:1(15Z)) (SMP16586); De Novo Triacylglycerol Biosynthesis TG(14:1(9Z)/14:0/14:1(9Z)) (SMP20639); De Novo Triacylglycerol Biosynthesis TG(14:1(9Z)/14:0/16:1(9Z)) (SMP20640); De Novo Triacylglycerol Biosynthesis TG(14:1(9Z)/14:0/18:1(11Z)) (SMP20641); De Novo Triacylglycerol Biosynthesis TG(14:1(9Z)/14:0/18:1(9Z)) (SMP20642); De Novo Triacylglycerol Biosynthesis TG(14:1(9Z)/14:0/18:2(9Z,12Z)) (SMP20647); De Novo Triacylglycerol Biosynthesis TG(14:1(9Z)/14:0/18:3(6Z,9Z,12Z)) (SMP20648); De Novo Triacylglycerol Biosynthesis TG(14:1(9Z)/14:0/18:3(9Z,12Z,15Z)) (SMP20653); De Novo Triacylglycerol Biosynthesis TG(14:1(9Z)/14:0/18:4(6Z,9Z,12Z,15Z)) (SMP20654); De Novo Triacylglycerol Biosynthesis TG(14:1(9Z)/14:0/20:1(11Z)) (SMP20643); De Novo Triacylglycerol Biosynthesis TG(14:1(9Z)/14:0/20:2(11Z,14Z)) (SMP32523); De Novo Triacylglycerol Biosynthesis TG(14:1(9Z)/14:0/20:3(5Z,8Z,11Z)) (SMP20644); De Novo Triacylglycerol Biosynthesis TG(14:1(9Z)/14:0/20:3(8Z,11Z,14Z)) (SMP32524); De Novo Triacylglycerol Biosynthesis TG(14:1(9Z)/14:0/20:4(5Z,8Z,11Z,14Z)) (SMP20649); De Novo Triacylglycerol Biosynthesis TG(14:1(9Z)/14:0/20:4(8Z,11Z,14Z,17Z)) (SMP20655); De Novo Triacylglycerol Biosynthesis TG(14:1(9Z)/14:0/20:5(5Z,8Z,11Z,14Z,17Z)) (SMP20656); De Novo Triacylglycerol Biosynthesis TG(14:1(9Z)/14:0/22:1(13Z)) (SMP20645); De Novo Triacylglycerol Biosynthesis TG(14:1(9Z)/14:0/22:2(13Z,16Z)) (SMP20650); De Novo Triacylglycerol Biosynthesis TG(14:1(9Z)/14:0/22:4(7Z,10Z,13Z,16Z)) (SMP20651); De Novo Triacylglycerol Biosynthesis TG(14:1(9Z)/14:0/22:5(4Z,7Z,10Z,13Z,16Z)) (SMP20652); De Novo Triacylglycerol Biosynthesis TG(14:1(9Z)/14:0/22:5(7Z,10Z,13Z,16Z,19Z)) (SMP20657); De Novo Triacylglycerol Biosynthesis TG(14:1(9Z)/14:0/22:6(4Z,7Z,10Z,13Z,16Z,19Z)) (SMP20658); De Novo Triacylglycerol Biosynthesis TG(14:1(9Z)/14:0/24:1(15Z)) (SMP20646); De Novo Triacylglycerol Biosynthesis TG(14:1(9Z)/14:1(9Z)/14:1(9Z)) (SMP20779); De Novo Triacylglycerol Biosynthesis TG(14:1(9Z)/14:1(9Z)/16:1(9Z)) (SMP20780); De Novo Triacylglycerol Biosynthesis TG(14:1(9Z)/14:1(9Z)/18:1(11Z)) (SMP20781); De Novo Triacylglycerol Biosynthesis TG(14:1(9Z)/14:1(9Z)/18:1(9Z)) (SMP20782); De Novo Triacylglycerol Biosynthesis TG(14:1(9Z)/14:1(9Z)/18:2(9Z,12Z)) (SMP20787); De Novo Triacylglycerol Biosynthesis TG(14:1(9Z)/14:1(9Z)/18:3(6Z,9Z,12Z)) (SMP20788); De Novo Triacylglycerol Biosynthesis TG(14:1(9Z)/14:1(9Z)/18:3(9Z,12Z,15Z)) (SMP20793); De Novo Triacylglycerol Biosynthesis TG(14:1(9Z)/14:1(9Z)/18:4(6Z,9Z,12Z,15Z)) (SMP20794); De Novo Triacylglycerol Biosynthesis TG(14:1(9Z)/14:1(9Z)/20:1(11Z)) (SMP20783); De Novo Triacylglycerol Biosynthesis TG(14:1(9Z)/14:1(9Z)/20:2(11Z,14Z)) (SMP32525); De Novo Triacylglycerol Biosynthesis TG(14:1(9Z)/14:1(9Z)/20:3(5Z,8Z,11Z)) (SMP20784); De Novo Triacylglycerol Biosynthesis TG(14:1(9Z)/14:1(9Z)/20:3(8Z,11Z,14Z)) (SMP32526); De Novo Triacylglycerol Biosynthesis TG(14:1(9Z)/14:1(9Z)/20:4(5Z,8Z,11Z,14Z)) (SMP20789); De Novo Triacylglycerol Biosynthesis TG(14:1(9Z)/14:1(9Z)/20:4(8Z,11Z,14Z,17Z)) (SMP20795); De Novo Triacylglycerol Biosynthesis TG(14:1(9Z)/14:1(9Z)/20:5(5Z,8Z,11Z,14Z,17Z)) (SMP20796); De Novo Triacylglycerol Biosynthesis TG(14:1(9Z)/14:1(9Z)/22:1(13Z)) (SMP20785); De Novo Triacylglycerol Biosynthesis TG(14:1(9Z)/14:1(9Z)/22:2(13Z,16Z)) (SMP20790); De Novo Triacylglycerol Biosynthesis TG(14:1(9Z)/14:1(9Z)/22:4(7Z,10Z,13Z,16Z)) (SMP20791); De Novo Triacylglycerol Biosynthesis TG(14:1(9Z)/14:1(9Z)/22:5(4Z,7Z,10Z,13Z,16Z)) (SMP20792); De Novo Triacylglycerol Biosynthesis TG(14:1(9Z)/14:1(9Z)/22:5(7Z,10Z,13Z,16Z,19Z)) (SMP20797); De Novo Triacylglycerol Biosynthesis TG(14:1(9Z)/14:1(9Z)/22:6(4Z,7Z,10Z,13Z,16Z,19Z)) (SMP20798); De Novo Triacylglycerol Biosynthesis TG(14:1(9Z)/14:1(9Z)/24:1(15Z)) (SMP20786); De Novo Triacylglycerol Biosynthesis TG(14:1(9Z)/15:0/14:1(9Z)) (SMP20659); De Novo Triacylglycerol Biosynthesis TG(14:1(9Z)/15:0/16:1(9Z)) (SMP20660); De Novo Triacylglycerol Biosynthesis TG(14:1(9Z)/15:0/18:1(11Z)) (SMP20661); De Novo Triacylglycerol Biosynthesis TG(14:1(9Z)/15:0/18:1(9Z)) (SMP20662); De Novo Triacylglycerol Biosynthesis TG(14:1(9Z)/15:0/18:2(9Z,12Z)) (SMP20667); De Novo Triacylglycerol Biosynthesis TG(14:1(9Z)/15:0/18:3(6Z,9Z,12Z)) (SMP20668); De Novo Triacylglycerol Biosynthesis TG(14:1(9Z)/15:0/18:3(9Z,12Z,15Z)) (SMP20673); De Novo Triacylglycerol Biosynthesis TG(14:1(9Z)/15:0/18:4(6Z,9Z,12Z,15Z)) (SMP20674); De Novo Triacylglycerol Biosynthesis TG(14:1(9Z)/15:0/20:1(11Z)) (SMP20663); De Novo Triacylglycerol Biosynthesis TG(14:1(9Z)/15:0/20:2(11Z,14Z)) (SMP32527); De Novo Triacylglycerol Biosynthesis TG(14:1(9Z)/15:0/20:3(5Z,8Z,11Z)) (SMP20664); De Novo Triacylglycerol Biosynthesis TG(14:1(9Z)/15:0/20:3(8Z,11Z,14Z)) (SMP32528); De Novo Triacylglycerol Biosynthesis TG(14:1(9Z)/15:0/20:4(5Z,8Z,11Z,14Z)) (SMP20669); De Novo Triacylglycerol Biosynthesis TG(14:1(9Z)/15:0/20:4(8Z,11Z,14Z,17Z)) (SMP20675); De Novo Triacylglycerol Biosynthesis TG(14:1(9Z)/15:0/20:5(5Z,8Z,11Z,14Z,17Z)) (SMP20676); De Novo Triacylglycerol Biosynthesis TG(14:1(9Z)/15:0/22:1(13Z)) (SMP20665); De Novo Triacylglycerol Biosynthesis TG(14:1(9Z)/15:0/22:2(13Z,16Z)) (SMP20670); De Novo Triacylglycerol Biosynthesis TG(14:1(9Z)/15:0/22:4(7Z,10Z,13Z,16Z)) (SMP20671); De Novo Triacylglycerol Biosynthesis TG(14:1(9Z)/15:0/22:5(4Z,7Z,10Z,13Z,16Z)) (SMP20672); De Novo Triacylglycerol Biosynthesis TG(14:1(9Z)/15:0/22:5(7Z,10Z,13Z,16Z,19Z)) (SMP20677); De Novo Triacylglycerol Biosynthesis TG(14:1(9Z)/15:0/22:6(4Z,7Z,10Z,13Z,16Z,19Z)) (SMP20678); De Novo Triacylglycerol Biosynthesis TG(14:1(9Z)/15:0/24:1(15Z)) (SMP20666); De Novo Triacylglycerol Biosynthesis TG(14:1(9Z)/16:0/14:1(9Z)) (SMP20679); De Novo Triacylglycerol Biosynthesis TG(14:1(9Z)/16:0/16:1(9Z)) (SMP20680); De Novo Triacylglycerol Biosynthesis TG(14:1(9Z)/16:0/18:1(11Z)) (SMP20681); De Novo Triacylglycerol Biosynthesis TG(14:1(9Z)/16:0/18:1(9Z)) (SMP20682); De Novo Triacylglycerol Biosynthesis TG(14:1(9Z)/16:0/18:2(9Z,12Z)) (SMP20687); De Novo Triacylglycerol Biosynthesis TG(14:1(9Z)/16:0/18:3(6Z,9Z,12Z)) (SMP20688); De Novo Triacylglycerol Biosynthesis TG(14:1(9Z)/16:0/18:3(9Z,12Z,15Z)) (SMP20693); De Novo Triacylglycerol Biosynthesis TG(14:1(9Z)/16:0/18:4(6Z,9Z,12Z,15Z)) (SMP20694); De Novo Triacylglycerol Biosynthesis TG(14:1(9Z)/16:0/20:1(11Z)) (SMP20683); De Novo Triacylglycerol Biosynthesis TG(14:1(9Z)/16:0/20:2(11Z,14Z)) (SMP32529); De Novo Triacylglycerol Biosynthesis TG(14:1(9Z)/16:0/20:3(5Z,8Z,11Z)) (SMP20684); De Novo Triacylglycerol Biosynthesis TG(14:1(9Z)/16:0/20:3(8Z,11Z,14Z)) (SMP32530); De Novo Triacylglycerol Biosynthesis TG(14:1(9Z)/16:0/20:4(5Z,8Z,11Z,14Z)) (SMP20689); De Novo Triacylglycerol Biosynthesis TG(14:1(9Z)/16:0/20:4(8Z,11Z,14Z,17Z)) (SMP20695); De Novo Triacylglycerol Biosynthesis TG(14:1(9Z)/16:0/20:5(5Z,8Z,11Z,14Z,17Z)) (SMP20696); De Novo Triacylglycerol Biosynthesis TG(14:1(9Z)/16:0/22:1(13Z)) (SMP20685); De Novo Triacylglycerol Biosynthesis TG(14:1(9Z)/16:0/22:2(13Z,16Z)) (SMP20690); De Novo Triacylglycerol Biosynthesis TG(14:1(9Z)/16:0/22:4(7Z,10Z,13Z,16Z)) (SMP20691); De Novo Triacylglycerol Biosynthesis TG(14:1(9Z)/16:0/22:5(4Z,7Z,10Z,13Z,16Z)) (SMP20692); De Novo Triacylglycerol Biosynthesis TG(14:1(9Z)/16:0/22:5(7Z,10Z,13Z,16Z,19Z)) (SMP20697); De Novo Triacylglycerol Biosynthesis TG(14:1(9Z)/16:0/22:6(4Z,7Z,10Z,13Z,16Z,19Z)) (SMP20698); De Novo Triacylglycerol Biosynthesis TG(14:1(9Z)/16:0/24:1(15Z)) (SMP20686); De Novo Triacylglycerol Biosynthesis TG(14:1(9Z)/16:1(9Z)/14:1(9Z)) (SMP20799); De Novo Triacylglycerol Biosynthesis TG(14:1(9Z)/16:1(9Z)/16:1(9Z)) (SMP20800)